A KEGG organism pathway
Organism: Lacticaseibacillus paracasei subsp. paracasei (Prokaryotes > Bacteria > Bacilli > Lacticaseibacillus)
Projected from a reference pathway through KEGG orthologs, so not all of it need apply to this organism.

Reactions
UDP-N-acetyl-alpha-D-glucosamine => UDP-N-acetyl-3-(1-carboxyvinyl)-D-glucosamine. Phosphoenolpyruvate + UDP-N-acetyl-alpha-D-glucosamine <=> UDP-N-acetyl-3-(1-carboxyvinyl)-D-glucosamine + Orthophosphate (R00660, EC 2.5.1.7). Catalysed by UDP-N-acetylglucosamine 1-carboxyvinyltransferase: LBPC_2521.
UDP-N-acetyl-3-(1-carboxyvinyl)-D-glucosamine => UDP-N-acetylmuramate. UDP-N-acetylmuramate + NAD+ <=> UDP-N-acetyl-3-(1-carboxyvinyl)-D-glucosamine + NADH + H+ (R03191, EC 1.3.1.98). Catalysed by UDP-N-acetylmuramate dehydrogenase: LBPC_0941.
UDP-N-acetylmuramate => UDP-N-acetylmuramoyl-L-alanine. ATP + UDP-N-acetylmuramate + L-Alanine <=> ADP + Orthophosphate + UDP-N-acetylmuramoyl-L-alanine (R03193, EC 6.3.2.8). Catalysed by UDP-N-acetylmuramate--alanine ligase: LBPC_1632.
UDP-N-acetylmuramoyl-L-alanine => UDP-N-acetylmuramoyl-L-alanyl-D-glutamate. ATP + UDP-N-acetylmuramoyl-L-alanine + D-Glutamate <=> ADP + Orthophosphate + UDP-N-acetylmuramoyl-L-alanyl-D-glutamate (R02783, EC 6.3.2.9). Catalysed by UDP-N-acetylmuramoylalanine--D-glutamate ligase: LBPC_1203.
UDP-N-acetylmuramoyl-L-alanyl-gamma-D-glutamyl-L-lysine + D-Alanyl-D-alanine => UDPMurNAc(oyl-L-Ala-D-gamma-Glu-L-Lys-D-Ala-D-Ala). ATP + UDP-N-acetylmuramoyl-L-alanyl-gamma-D-glutamyl-L-lysine + D-Alanyl-D-alanine <=> ADP + Orthophosphate + UDPMurNAc(oyl-L-Ala-D-gamma-Glu-L-Lys-D-Ala-D-Ala) (R04573, EC 6.3.2.10). Catalysed by UDP-N-acetylmuramoyl-tripeptide--D-alanyl-D-alanine ligase: LBPC_2514.
UDPMurNAc(oyl-L-Ala-D-gamma-Glu-L-Lys-D-Ala-D-Ala) + di-trans,poly-cis-Undecaprenyl phosphate => MurAc(oyl-L-Ala-D-gamma-Glu-L-Lys-D-Ala-D-Ala)-diphospho-undecaprenol. UDPMurNAc(oyl-L-Ala-D-gamma-Glu-L-Lys-D-Ala-D-Ala) + di-trans,poly-cis-Undecaprenyl phosphate <=> UMP + MurAc(oyl-L-Ala-D-gamma-Glu-L-Lys-D-Ala-D-Ala)-diphospho-undecaprenol (R05629, EC 2.7.8.13). Catalysed by phospho-N-acetylmuramoyl-pentapeptide-transferase: LBPC_1202.
MurAc(oyl-L-Ala-D-gamma-Glu-L-Lys-D-Ala-D-Ala)-diphospho-undecaprenol => Undecaprenyl-diphospho-N-acetylmuramoyl-(N-acetylglucosamine)-L-alanyl-gamma-D-glutamyl-L-lysyl-D-alanyl-D-alanine. MurAc(oyl-L-Ala-D-gamma-Glu-L-Lys-D-Ala-D-Ala)-diphospho-undecaprenol + UDP-N-acetyl-alpha-D-glucosamine <=> Undecaprenyl-diphospho-N-acetylmuramoyl-(N-acetylglucosamine)-L-alanyl-gamma-D-glutamyl-L-lysyl-D-alanyl-D-alanine + UDP (R05662, EC 2.4.1.227). Catalysed by UDP-N-acetylglucosamine--N-acetylmuramyl-(pentapeptide) pyrophosphoryl-undecaprenol N-acetylglucosamine transferase: LBPC_1204.
Undecaprenyl-diphospho-N-acetylmuramoyl-(N-acetylglucosamine)-L-alanyl-gamma-D-glutamyl-L-lysyl-D-alanyl-D-alanine => Undecaprenyl-diphospho-N-acetylmuramoyl-(N-acetylglucosamine)-L-alanyl-D-isoglutaminyl-L-lysyl-D-alanyl-D-alanine. ATP + Undecaprenyl-diphospho-N-acetylmuramoyl-(N-acetylglucosamine)-L-alanyl-gamma-D-glutamyl-L-lysyl-D-alanyl-D-alanine + Ammonia <=> ADP + Orthophosphate + Undecaprenyl-diphospho-N-acetylmuramoyl-(N-acetylglucosamine)-L-alanyl-D-isoglutaminyl-L-lysyl-D-alanyl-D-alanine (R05030, EC 6.3.5.13). Catalysed by lipid II isoglutaminyl synthase (glutamine-hydrolysing): LBPC_0210; lipid II isoglutaminyl synthase (glutamine-hydrolysing): LBPC_1077.
UDP-N-acetylmuramoyl-L-alanyl-D-glutamate => UDP-N-acetylmuramoyl-L-alanyl-gamma-D-glutamyl-meso-2,6-diaminopimelate. ATP + UDP-N-acetylmuramoyl-L-alanyl-D-glutamate + meso-2,6-Diaminoheptanedioate <=> ADP + Orthophosphate + UDP-N-acetylmuramoyl-L-alanyl-gamma-D-glutamyl-meso-2,6-diaminopimelate (R02788, EC 6.3.2.13). Catalysed by UDP-N-acetylmuramoyl-L-alanyl-D-glutamate--2,6-diaminopimelate ligase: LBPC_0225.
UDP-N-acetylmuramoyl-L-alanyl-gamma-D-glutamyl-meso-2,6-diaminopimelate + D-Alanyl-D-alanine => UDP-N-acetylmuramoyl-L-alanyl-D-glutamyl-6-carboxy-L-lysyl-D-alanyl-D-alanine. ATP + UDP-N-acetylmuramoyl-L-alanyl-gamma-D-glutamyl-meso-2,6-diaminopimelate + D-Alanyl-D-alanine <=> ADP + Orthophosphate + UDP-N-acetylmuramoyl-L-alanyl-D-glutamyl-6-carboxy-L-lysyl-D-alanyl-D-alanine (R04617, EC 6.3.2.10). Catalysed by UDP-N-acetylmuramoyl-tripeptide--D-alanyl-D-alanine ligase: LBPC_2514.
UDP-N-acetylmuramoyl-L-alanyl-D-glutamyl-6-carboxy-L-lysyl-D-alanyl-D-alanine + di-trans,poly-cis-Undecaprenyl phosphate => Undecaprenyl-diphospho-N-acetylmuramoyl-L-alanyl-D-glutamyl-meso-2,6-diaminopimeloyl-D-alanyl-D-alanine. UDP-N-acetylmuramoyl-L-alanyl-D-glutamyl-6-carboxy-L-lysyl-D-alanyl-D-alanine + di-trans,poly-cis-Undecaprenyl phosphate <=> UMP + Undecaprenyl-diphospho-N-acetylmuramoyl-L-alanyl-D-glutamyl-meso-2,6-diaminopimeloyl-D-alanyl-D-alanine (R05630, EC 2.7.8.13). Catalysed by phospho-N-acetylmuramoyl-pentapeptide-transferase: LBPC_1202.
Undecaprenyl-diphospho-N-acetylmuramoyl-L-alanyl-D-glutamyl-meso-2,6-diaminopimeloyl-D-alanyl-D-alanine => Undecaprenyl-diphospho-N-acetylmuramoyl-(N-acetylglucosamine)-L-alanyl-D-glutamyl-meso-2,6-diaminopimeloyl-D-alanyl-D-alanine. Undecaprenyl-diphospho-N-acetylmuramoyl-L-alanyl-D-glutamyl-meso-2,6-diaminopimeloyl-D-alanyl-D-alanine + UDP-N-acetyl-alpha-D-glucosamine <=> Undecaprenyl-diphospho-N-acetylmuramoyl-(N-acetylglucosamine)-L-alanyl-D-glutamyl-meso-2,6-diaminopimeloyl-D-alanyl-D-alanine + UDP (R05032, EC 2.4.1.227). Catalysed by UDP-N-acetylglucosamine--N-acetylmuramyl-(pentapeptide) pyrophosphoryl-undecaprenol N-acetylglucosamine transferase: LBPC_1204.
UDP-N-acetyl-3-(1-carboxyvinyl)-D-glucosamine => UDP-N-acetylmuramate. UDP-N-acetylmuramate + NADP+ <=> UDP-N-acetyl-3-(1-carboxyvinyl)-D-glucosamine + NADPH + H+ (R03192, EC 1.3.1.98). Catalysed by UDP-N-acetylmuramate dehydrogenase: LBPC_0941.
D-Alanine <=> D-Alanyl-D-alanine. ATP + 2 D-Alanine <=> ADP + Orthophosphate + D-Alanyl-D-alanine (R01150, EC 6.3.2.4). Catalysed by D-alanine-D-alanine ligase: LBPC_0129.
di-trans,poly-cis-Undecaprenol => di-trans,poly-cis-Undecaprenyl phosphate. ATP + di-trans,poly-cis-Undecaprenol <=> ADP + di-trans,poly-cis-Undecaprenyl phosphate (R05626, EC 2.7.1.66). Catalysed by undecaprenol kinase: LBPC_1440.
trans,trans-Farnesyl diphosphate => di-trans,poly-cis-Undecaprenyl diphosphate. trans,trans-Farnesyl diphosphate + 8 Isopentenyl diphosphate <=> di-trans,poly-cis-Undecaprenyl diphosphate + 8 Diphosphate (R06447, EC 2.5.1.31). Catalysed by undecaprenyl diphosphate synthase: LBPC_1504.
di-trans,poly-cis-Undecaprenyl diphosphate => di-trans,poly-cis-Undecaprenyl phosphate. di-trans,poly-cis-Undecaprenyl diphosphate + H2O <=> di-trans,poly-cis-Undecaprenyl phosphate + Orthophosphate (R05627, EC 3.6.1.27). Catalysed by undecaprenyl-diphosphatase: LBPC_0847; undecaprenyl-diphosphatase: LBPC_0824.

Other genes on the map
LBPC_1403: carboxypeptidase [K05366; EC 2.4.99.28, 3.4.16.4]
LBPC_1646: glycosyltransferase [K12555; EC 2.4.99.28, 3.4.16.4]
LBPC_1201: cell division protein FtsI [K08724]
LBPC_1584: cell division protein FtsI [K21465]
LBPC_0223: D-alanyl-D-alanine carboxypeptidase [K07258; EC 3.4.16.4]
LBPC_0735: penicillin-binding protein 1B [K03693]

Name of this pathway: Peptidoglycan biosynthesis - Lacticaseibacillus paracasei subsp. paracasei
KEGG pathway lpap00550
Class: Metabolism > Glycan biosynthesis and metabolism
